One subsystem of metannogen (qiqiguana/candor), a genome-scale metabolic model of an organism or community that the file does not name: 9 reactions.
The model file names no subsystems; reactions are grouped by the subsystem or pathway that their identifiers have in BiGG, VMH, KEGG or MetaCyc, so a group may be only a fragment of its pathway.

- 4 Imidazolone 5 propanoate <=> Urocanate + H2O in the cytosol. 4,5 Dihydro 4 oxo 5 imidazolepropanoate hydro lyase, no gene assigned.
- L_Histidine <=> Urocanate + NH3 in the cytosol. L histidine ammonia lyase urocanate forming, no gene assigned.
- H2O + 4 Imidazolone 5 propanoate <=> N Formimino L glutamate in the cytosol. 4 imidazolone 5 propanoate amidohydrolase, no gene assigned.
- L_Glutamate + 5_Formiminotetrahydrofolate <=> Tetrahydrofolate + N Formimino L glutamate in the cytosol. 5 Formiminotetrahydrofolate:L glutamate N formiminotransferase, no gene assigned.
- L_Glutamate + 5_Formiminotetrahydrofolate <=> Tetrahydrofolate + N Formimino L glutamate in the microsome. 5 Formiminotetrahydrofolate:L glutamate N formiminotransferase, no gene assigned.
- Carnosine + H2O <=> beta_Alanine + L_Histidine in the cytosol. Nalpha beta alanyl L histidine hydrolase, no gene assigned.
- ATP + L_Histidine + beta_Alanine => AMP + Diphosphate + Carnosine in the cytosol. L Histidine:beta alanine ligase AMP forming, no gene assigned.
- ATP + beta_Alanine + N pi Methyl L histidine <=> AMP + Diphosphate + beta Alanyl N pi methyl L histidine in the cytosol. N pai Methyl L histidine:beta alanine ligase AMP forming, no gene assigned.
- L_Histidine <=> 1H Imidazole 4 ethanamine + CO2 in the cytosol. L histidine carboxy lyase histamine forming, no gene assigned.

Subsystem: Histidine metabolism